Amino Acid Metabolism in an organism or community that the file does not name
Subsystem of SRR9220660.asm1 (Gibbons-Lab/2021_microbiome_course_data), a genome-scale metabolic model of an organism or community that the file does not name. It holds 44 reactions and 20 genes.
The model file names no subsystems; reactions are grouped by the subsystem or pathway that their identifiers have in BiGG, VMH, KEGG or MetaCyc, so a group may be only a fragment of its pathway.

1. 2 methylbutanal dehydrogenase acid forming
   2 methylbutyraldehyde + H2O + NAD+ <-> 2 methyl butanoic acid + 2 H+ + NADH  (cytosol)

2. Acetolactate synthase, EC 2.2.1.6
   (S)-2-Acetolactate + Thiamine diphosphate <-> Hydroxy ethyl Thiamin diphosphate + Pyruvate  (cytosol)
   Genes: k141_839_77

3. O3-Acetyl-L-serine acetate-lyase (adding hydrogen sulfide)
   O-Acetyl-L-serine + Reduced thioredoxin + Thiosulfate -> Acetate + L-Cysteine + Sulfite + Oxidized thioredoxin + H+  (cytosol)
   Genes: k141_700_85

4. Aspartate transaminase
   2-Oxoglutarate + L-Cysteine -> L-Glutamate + Mercaptopyruvate  (cytosol)
   Genes: k141_700_185

5. Aminopeptidase
   Ala L glu L + H2O <-> L-Alanine + L-Glutamate  (cytosol)
   Genes: k141_700_104

6. L-alanine dehydrogenase, EC 1.4.1.1
   L-Alanine + H2O + NAD+ -> H+ + NADH + Ammonium + Pyruvate  (cytosol)
   Genes: k141_74_10

7. Aminopeptidase
   Ala-Gln + H2O <-> L-Alanine + L-Glutamine  (cytosol)
   Genes: k141_700_104

8. Aminopeptidase
   Ala L asp L + H2O <-> L-Alanine + L-Aspartate  (cytosol)
   Genes: k141_700_104

9. Aminopeptidase
   H2O + H+ + Met L ala L C8H16N2O3S <-> L-Alanine + L-Methionine  (cytosol)
   Genes: k141_700_104

10. Aminopeptidase
   Ala-L-Thr-L + H2O <-> L-Alanine + L-Threonine  (cytosol)
   Genes: k141_700_104

11. Aminopeptidase
   L-alanylglycine + H2O <-> L-Alanine + Glycine  (cytosol)
   Genes: k141_700_104

12. Aminopeptidase
   Ala-Leu + H2O <-> L-Alanine + L-Leucine  (cytosol)
   Genes: k141_700_104

13. Aminopeptidase
   Ala-His + H2O <-> L-Alanine + L-Histidine  (cytosol)
   Genes: k141_700_104

14. Gly-Leu aminopeptidase
   Gly-Leu + H2O <-> Glycine + L-Leucine + H+  (cytosol)
   Genes: k141_700_104

15. Aminopeptidase
   Gly asn L + H2O <-> L-Asparagine + Glycine  (cytosol)
   Genes: k141_700_104

16. Aminopeptidase
   Gly asp L + H2O <-> L-Aspartate + Glycine  (cytosol)
   Genes: k141_700_104

17. Aminopeptidase
   Gly-Gln + H2O <-> L-Glutamine + Glycine  (cytosol)
   Genes: k141_700_104

18. Carbamoyl-phosphate synthase (glutamine-hydrolysing)
   2 ATP + L-Glutamine + H2O + Bicarbonate -> 2 ADP + Carbamoyl phosphate + L-Glutamate + 2 H+ + Phosphate  (cytosol)
   Genes: k141_761_182 and k141_761_183

19. Ornithine carbamoyltransferase
   Carbamoyl phosphate + Ornithine <-> L-Citrulline + H+ + Phosphate  (cytosol)
   Genes: k141_170_46

20. Aminopeptidase
   Gly glu L + H2O <-> L-Glutamate + Glycine  (cytosol)
   Genes: k141_700_104

21. Aminopeptidase
   Gly-Met + H2O <-> Glycine + L-Methionine  (cytosol)
   Genes: k141_700_104

22. Gly-Cys aminopeptidase
   Gly-Cys + H2O <-> L-Cysteine + Glycine + H+  (cytosol)
   Genes: k141_700_104

23. Gly-Phe aminopeptidase
   Gly-Phe + H2O <-> Glycine + L-Phenylalanine + H+  (cytosol)
   Genes: k141_700_104

24. Gly-Try aminopeptidase
   Gly-Tyr + H2O <-> Glycine + L-Tyrosine + H+  (cytosol)
   Genes: k141_700_104

25. Threonine phosphotransferase
   O-Phospho-L-serine + L-Threonine -> L-Serine + L-Threonine O-3-phosphate  (cytosol)
   Genes: k141_250_158

26. Aminopeptidase
   Gly pro L C7H12N2O3 + H2O -> Glycine + H+ + L-Proline  (cytosol)
   Genes: k141_700_104

27. Proline oxidase (L-proline, NADP), EC 1.5.1.2
   NADP+ + L-Proline -> 1-Pyrroline-5-carboxylate + 2 H+ + NADPH  (cytosol)
   Genes: k141_152_62

28. Aminopeptidase
   H2O + Proline-histidine-glutamine tripeptide -> L-Glutamate + L-Histidine + L-Proline  (cytosol)
   Genes: k141_700_104

29. Aminopeptidase
   H2O + Lysine-glutamine-glycine tripeptide -> L-Glutamate + Glycine + L-Lysine  (cytosol)
   Genes: k141_700_104

30. Aminopeptidase
   Glycine-glycine-glutamine tripeptide + H2O -> L-Glutamine + 2 Glycine  (cytosol)
   Genes: k141_700_104

31. Aminopeptidase
   H2O + Serine-glutamine-glycine tripeptide -> L-Glutamate + Glycine + L-Serine  (cytosol)
   Genes: k141_700_104

32. Aspartate-semialdehyde dehydrogenase
   4-Phospho-L-aspartate + NADPH + H+ <-> L-Aspartate 4-semialdehyde + NADP+ + Phosphate  (cytosol)
   Genes: k141_700_156

33. Cystathionine gamma-lyase
   O-Acetyl-L-serine + L-Homocysteine -> Acetate + L-Cystathionine + H+  (cytosol)
   Genes: k141_777_108

34. 3-dehydroquinate synthase
   2-Dehydro-3-deoxy-D-arabino-heptonate 7-phosphate -> 3-Dehydroquinate + Phosphate  (cytosol)
   Genes: k141_250_168

35. Homocitrate synthase
   Acetyl-CoA + 2-Oxoglutarate + H2O + 2 H+ -> CoA + 2 Hydroxybutane 1 2 4 tricarboxylate C7H7O7  (cytosol)
   Genes: k141_761_225

36. L-Histidinol NAD oxidoreductase
   L-Histidinol + NAD+ -> H+ + L-Histidinal + NADH  (cytosol)
   Genes: k141_407_11

37. L-Histidinal NAD oxidoreductase
   H2O + L-Histidinal + NAD+ -> 2 H+ + L-Histidine + NADH  (cytosol)
   Genes: k141_407_11

38. 5-methyltetrahydropteroyltriglutamate methyltransferase
   S-Adenosyl-L-homocysteine + H+ + 5 Methyltetrahydropteroyltri L glutamate C25H36N8O12 <-> S-Adenosyl-L-methionine + Tetrahydropteroyltri L glutamate C24H34N8O12  (cytosol)
   Genes: k141_839_20

39. Phosphoribosyl-ATP pyrophosphatase
   H2O + 1-(5-Phosphoribosyl)-ATP -> Diphosphate + 1-(5-Phosphoribosyl)-AMP + H+  (cytosol)
   Genes: k141_407_5

40. 3-phosphoshikimate 1-carboxyvinyltransferase
   Phosphoenolpyruvate + Shikimate 5-phosphate <-> 5-O-(1-Carboxyvinyl)-3-phosphoshikimate + Phosphate  (cytosol)
   Genes: k141_580_31

41. 2 oxobutanoyl coa phosphotransacetylation
   2-Methylbutanoyl-CoA + Phosphate -> 2 methylbutanoyl p + CoA  (cytosol)
   Genes: k141_700_51

42. 2 methylbutanoyl p acyl kinase
   2 methylbutanoyl p + ADP -> 2 methyl butanoic acid + ATP  (cytosol)
   Genes: k141_700_179

43. PUTA3, EC 1.2.1.88, 1.5.1.12
   L-Glutamate 5-semialdehyde + H2O + NAD+ -> L-Glutamate + 2 H+ + NADH  (cytosol)
   Genes: k141_152_62

44. Phosphoserine:homoserine phosphotransferase
   L-Homoserine + O-Phospho-L-serine -> O-Phospho-L-homoserine + L-Serine  (cytosol)
   Genes: k141_250_158